One subsystem of bin28.mdl (vicru93/Community-scale-metabolic-modelling-in-AD), a genome-scale metabolic model of an organism or community that the file does not name: 9 reactions and 4 genes.
The model file names no subsystems; reactions are grouped by the subsystem or pathway that their identifiers have in BiGG, VMH, KEGG or MetaCyc, so a group may be only a fragment of its pathway.

1. (2R,3S)-3-methylmalate:NAD+ oxidoreductase, EC 1.1.1.85
   NADH + CO2 + 2-Oxobutyrate <=> NAD + D-erythro-3-Methylmalate  (cytosol)
   Genes: bin28.fa_assembly.RAST.CDS.3099_mRNA and bin28.fa_assembly.RAST.CDS.3099

2. pyruvate:2-oxobutanoate acetaldehydetransferase (decarboxylating), EC 2.2.1.6
   Pyruvate + H+ + 2-Oxobutyrate => CO2 + 2-Aceto-2-hydroxybutanoate  (cytosol)
   Genes: bin28.fa_assembly.RAST.CDS.3432 and bin28.fa_assembly.RAST.CDS.3432_mRNA

3. pyruvate:pyruvate acetaldehydetransferase (decarboxylating), EC 2.2.1.6, 4.1.3.18
   2 Pyruvate + H+ => CO2 + (2S)-2-hydroxy-2-methyl-3-oxobutanoate  (cytosol)
   Genes: bin28.fa_assembly.RAST.CDS.3432 and bin28.fa_assembly.RAST.CDS.3432_mRNA

4. L-Valine:pyruvate aminotransferase, EC 2.6.1.66
   Pyruvate + L-Valine => L-Alanine + 3-Methyl-2-oxobutanoate  (cytosol)

5. acetyl-CoA:3-methyl-2-oxobutanoate C-acetyltransferase (thioester-hydrolysing, carboxymethyl-forming), EC 4.1.3.12, 2.3.3.13
   H2O + Acetyl-CoA + 3-Methyl-2-oxobutanoate => 2-Isopropylmalate + CoA + H+  (cytosol)

6. 2-Isopropylmalate hydro-lyase, EC 4.2.1.33
   2-Isopropylmalate => H2O + 2-Isopropylmaleate  (cytosol)

7. 3-Isopropylmalate hydro-lyase, EC 4.2.1.33
   2-Isopropylmaleate + H2O => 3-Isopropylmalate  (cytosol)

8. 3-Isopropylmalate:NAD+ oxidoreductase, EC 1.1.1.85
   NAD + 3-Isopropylmalate <=> NADH + H+ + 2-isopropyl-3-oxosuccinate  (cytosol)
   Genes: bin28.fa_assembly.RAST.CDS.3099_mRNA and bin28.fa_assembly.RAST.CDS.3099

9. 2-Oxo-4-methyl-3-carboxypentanoate decarboxylation
   H+ + 2-isopropyl-3-oxosuccinate => CO2 + 4MOP  (cytosol)

Subsystem: Valine, leucine and isoleucine biosynthesis